Generic genome-scale metabolic model of Homo sapiens (lalith747/se23ucab012-imat-metabolic-pipeline): Aminoacyl-tRNA biosynthesis
Organism: Homo sapiens
21 reactions and 21 genes.

- ATP + tRNA(tyr) + tyrosine -> AMP + L-tyrosyl-tRNA(tyr) + PPi in the cytosol. L-Tyrosine:tRNA(Tyr) ligase (AMP-forming) (EC 6.1.1.1), encoded by YARS1.
- alanine + ATP + tRNA(ala) -> AMP + L-alanyl-tRNA(ala) + PPi in the cytosol. L-Alanine:tRNA(Ala) ligase (AMP-forming) (EC 6.1.1.7), encoded by AARS1.
- arginine + ATP + tRNA(arg) -> AMP + L-arginyl-tRNA(arg) + PPi in the cytosol. L-Arginine:tRNA(Arg) ligase (AMP-forming) (EC 6.1.1.19), encoded by RARS1.
- asparagine + ATP + tRNA(asn) -> AMP + L-asparaginyl-tRNA(asn) + PPi in the cytosol. L-Asparagine:tRNA(Asn) ligase (AMP-forming) (EC 6.1.1.22), encoded by NARS1.
- aspartate + ATP + tRNA(asp) -> AMP + L-aspartyl-tRNA(asp) + PPi in the cytosol. L-Aspartate:tRNA(Asp) ligase (AMP-forming) (EC 6.1.1.12), encoded by DARS1.
- ATP + cysteine + tRNA(cys) -> AMP + L-cysteinyl-tRNA(cys) + PPi in the cytosol. L-Cysteine:tRNA(Cys) ligase (AMP-forming) (EC 6.1.1.16), encoded by CARS1.
- ATP + glutamine + tRNA(gln) -> AMP + L-glutaminyl-tRNA(gln) + PPi in the cytosol. L-Glutamine:tRNA(Gln) ligase (AMP-forming) (EC 6.1.1.18), encoded by QARS1.
- ATP + glutamate + tRNA(glu) -> AMP + L-glutamyl-tRNA(glu) + PPi in the cytosol. L-glutamate:tRNA(Glu) ligase (AMP-forming) (EC 6.1.1.17), encoded by EPRS1.
- ATP + glycine + tRNA(gly) -> AMP + glycyl-tRNA(gly) + PPi in the cytosol. glycine:tRNA(Gly) ligase (AMP-forming) (EC 6.1.1.14), encoded by GARS1.
- ATP + histidine + tRNA(his) -> AMP + L-histidyl-tRNA(his) + PPi in the cytosol. L-Histidine:tRNA(His) ligase (AMP-forming) (EC 6.1.1.21), encoded by HARS1.
- ATP + isoleucine + tRNA(ile) -> AMP + L-isoleucyl-tRNA(ile) + PPi in the cytosol. L-Isoleucine:tRNA(Ile) ligase (AMP-forming) (EC 6.1.1.5), encoded by IARS1.
- ATP + leucine + tRNA(leu) -> AMP + L-leucyl-tRNA(leu) + PPi in the cytosol. L-Leucine:tRNA(Leu) ligase (AMP-forming) (EC 6.1.1.4), encoded by LARS1.
- ATP + lysine + tRNA(lys) -> AMP + L-lysyl-tRNA(lys) + PPi in the cytosol. L-lysine:tRNALys ligase (AMP-forming) (EC 6.1.1.6), encoded by KARS1.
- ATP + methionine + tRNA(met) -> AMP + L-methionyl-tRNA(met) + PPi in the cytosol. L-Methionine:tRNAMet ligase (AMP-forming) (EC 6.1.1.10), encoded by MARS1.
- 10-formyl-THF + L-methionyl-tRNA(met) -> N-formylmethionyl-tRNA + THF in the cytosol. 10-Formyltetrahydrofolate:L-methionyl-tRNA N-formyltransferase (EC 2.1.2.9), encoded by MTFMT.
- ATP + phenylalanine + tRNA(phe) -> AMP + L-phenylalanyl-tRNA(phe) + PPi in the cytosol. L-Phenylalanine:tRNA(Ala) ligase (AMP-forming) (EC 6.1.1.20), encoded by FARSB and FARSA.
- ATP + proline + tRNA(pro) -> AMP + L-prolyl-tRNA(pro) + PPi in the cytosol. L-proline:tRNA(Pro) ligase (AMP-forming) (EC 6.1.1.15), encoded by EPRS1.
- ATP + serine + tRNA(ser) -> AMP + L-seryl-tRNA(ser) + PPi in the cytosol. L-Serine:tRNA(Ser) ligase (AMP-forming) (EC 6.1.1.11), encoded by SARS1.
- ATP + threonine + tRNA(thr) -> AMP + L-threonyl-tRNA(thr) + PPi in the cytosol. L-Threonine:tRNA(Thr) ligase (AMP-forming) (EC 6.1.1.3), encoded by TARS1.
- ATP + tRNA(trp) + tryptophan -> AMP + L-tryptophanyl-tRNA(trp) + PPi in the cytosol. L-Tryptophan -tRNA(Trp) ligase (AMP-forming) (EC 6.1.1.2), encoded by WARS1.
- ATP + tRNA(val) + valine -> AMP + L-valyl-tRNA(val) + PPi in the cytosol. L-Valine:tRNAVal ligase (AMP-forming) (EC 6.1.1.9), encoded by VARS1.